De Novo Triacylglycerol Biosynthesis TG(18:3(9Z,12Z,15Z)/20:3(8Z,11Z,14Z)/18:3(9Z,12Z,15Z)) (SMP0033385, PW034287)

Organism: Homo sapiens
Category: Metabolite Pathway / Metabolic

Description
A triglyceride (TG, triacylglycerol, TAG, or triacylglyceride) is an ester derived from glycerol and three fatty acids. Triglycerides are the main constituents of body fat in humans and other animals, as well as vegetable fat. They are also present in the blood to enable the bidirectional transference of adipose fat and blood glucose from the liver, and are a major component of human skin oils. (Wikipedia) De novo biosynthesis of triglycerides is also known as the phosphatidic acid pathway, and it is mainly associated with the liver and adipose tissue. All membrane-localized enzymes are coloured dark green in the image. First, dihydroxyacetone phosphate (or glycerone phosphate) from glycolysis is used by the cytosolic enzyme glycerol-3-phosphate dehydrogenase [NAD(+)] to synthesize sn-glycerol 3-phosphate. Second, the mitochondrial outer membrane enzyme glycerol-3-phosphate acyltransferase esterifies an acyl-group to the sn-1 position of sn-glycerol 3-phosphate to form 1-acyl-sn-glycerol 3-phosphate (lysophosphatidic acid or LPA). The next three steps are localized to the endoplasmic reticulum membrane. The enzyme 1-acyl-sn-glycerol-3-phosphate acyltransferase converts LPA into phosphatidic acid (1,2-diacyl-sn-glycerol 3-phosphate) by esterifying an acyl-group to the sn-2 position of the glycerol backbone. Next, magnesium-dependent phosphatidate phosphatase catalyzes the conversion of phosphatidic acid into diacylglycerol. Last, the enzyme diacylglycerol O-acyltransferase synthesizes triacylglycerol from diacylglycerol and a fatty acyl-CoA.

Reactions and transport
1. NADH + Dihydroxyacetone phosphate + Hydrogen Ion => NAD + Glycerol 3-phosphate; catalysed by Glycerol-3-phosphate dehydrogenase [NAD(+)], cytoplasmic (GPD1)
2. alpha-Linolenoyl-CoA + Glycerol 3-phosphate => Coenzyme A + LPA(18:3(9Z,12Z,15Z)/0:0); catalysed by Glycerol-3-phosphate acyltransferase 1, mitochondrial (GPAM)
3. Dihomo-gamma-Linolenoyl-CoA + LPA(18:3(9Z,12Z,15Z)/0:0) => Coenzyme A + PA(18:3(9Z,12Z,15Z)/20:3(8Z,11Z,14Z)); catalysed by 1-acyl-sn-glycerol-3-phosphate acyltransferase alpha (AGPAT1)
4. Water + PA(18:3(9Z,12Z,15Z)/20:3(8Z,11Z,14Z)) => DG(18:3(9Z,12Z,15Z)/20:3(8Z,11Z,14Z)/0:0) + Phosphate; catalysed by Phosphatidate phosphatase LPIN1 (LPIN1)
5. DG(18:3(9Z,12Z,15Z)/20:3(8Z,11Z,14Z)/0:0) + alpha-Linolenoyl-CoA => Coenzyme A + TG(18:3(9Z,12Z,15Z)/20:3(8Z,11Z,14Z)/18:3(9Z,12Z,15Z)); catalysed by Diacylglycerol O-acyltransferase 1 (DGAT1)

Linked pathways
Glycolysis via Dihydroxyacetone phosphate

Proteins
Glycerol-3-phosphate acyltransferase 1, mitochondrial (GPAM, Q9HCL2); Glycerol-3-phosphate dehydrogenase [NAD(+)], cytoplasmic (GPD1, P21695); 1-acyl-sn-glycerol-3-phosphate acyltransferase alpha (AGPAT1, Q99943); Diacylglycerol O-acyltransferase 1 (DGAT1, O75907); Phosphatidate phosphatase LPIN1 (LPIN1, Q14693)

Metabolites
Coenzyme A; DG(18:3(9Z,12Z,15Z)/20:3(8Z,11Z,14Z)/0:0); Dihomo-gamma-Linolenoyl-CoA; Dihydroxyacetone phosphate; Glycerol 3-phosphate; Hydrogen Ion; LPA(18:3(9Z,12Z,15Z)/0:0); NAD; NADH; PA(18:3(9Z,12Z,15Z)/20:3(8Z,11Z,14Z)); Phosphate; TG(18:3(9Z,12Z,15Z)/20:3(8Z,11Z,14Z)/18:3(9Z,12Z,15Z)); Water; alpha-Linolenoyl-CoA

References
PMID 18238778, PMID 21873652, PMID 16214399, PMID 8944226, PMID 24549054, PMID 7772607, PMID 14702039, PMID 17974005